Path2Models BMID000000141999: Fatty acid biosynthesis
Organism: Pseudomonas stutzeri (strain A1501)
44 reactions and 24 genes.
The model assigns no subsystems; reactions are grouped by the KEGG pathway of their KEGG reaction, so a group may be only a fragment of its pathway. Arrows are two-way because the pipeline did not curate directions.

1. R07765 (MNXR1839_i), EC 1.3.1.93
   H(+) + NADH(2-) + (2E)-Octadecenoyl-[acp] <=> Octadecanoyl-[acyl-carrier protein] + NAD(+)  (intracellular)
   Genes: PST_0688 or PST_2262

2. Hexadecanoyl-[acyl-carrier protein]:malonyl-CoA C-acyltransferase(decarboxylating, oxoacyl- and enoyl-reducing) (MNXR1835_i), EC 1.3.1.9, 2.3.1.86
   H(+) + NADH(2-) + trans-Hexadec-2-enoyl-[acp] <=> NAD(+) + palmitoyl-[acyl-carrier protein]  (intracellular)
   Genes: PST_0688 or PST_2262

3. R07762 (MNXR36453_i), EC 2.3.1.179, 2.3.1.199, 2.3.1.41
   CO(2) + 3-Oxostearoyl-[acp] + holo-[acyl-carrier protein] <=> carboxyacetyl-[acyl-carrier protein] + palmitoyl-[acyl-carrier protein]  (intracellular)
   Genes: PST_2620 or PST_1892

4. Hexadecanoyl-[acyl-carrier protein:malonyl-CoA C-acyltransferase(decarboxylating, oxoacyl- and enoyl-reducing and thioester-hydrolysing) (MNXR1836_i), EC 1.3.1.10, 2.3.1.85
   H(+) + trans-Hexadec-2-enoyl-[acp] + NADPH <=> NADP(+) + palmitoyl-[acyl-carrier protein]  (intracellular)
   Genes: PST_0688 or PST_2262

5. R07763 (MNXR192_i), EC 1.1.1.100
   H(+) + 3-Oxostearoyl-[acp] + NADPH <=> 3-Hydroxyoctadecanoyl-[acp] + NADP(+)  (intracellular)
   Genes: PST_2622 or PST_3149

6. R07764 (MNXR148_i), EC 4.2.1.134
   H2O + (2E)-Octadecenoyl-[acp] <=> 3-Hydroxyoctadecanoyl-[acp]  (intracellular)
   Genes: PST_1548

7. (3R)-3-Hydroxypalmitoyl-[acyl-carrier-protein]:NADP+ oxidoreductase (MNXR190_i), EC 1.1.1.100, 2.3.1.85, 2.3.1.86
   H(+) + 3-oxopalmitoyl-[acyl-carrier protein] + NADPH <=> (3R)-3-Hydroxypalmitoyl-[acyl-carrier protein] + NADP(+)  (intracellular)
   Genes: PST_2622 or PST_3149

8. (3R)-3-Hydroxypalmitoyl-[acyl-carrier-protein] hydro-lyase (MNXR146_i), EC 2.3.1.85, 2.3.1.86, 4.2.1.59, 4.2.1.61
   H2O + trans-Hexadec-2-enoyl-[acp] <=> (3R)-3-Hydroxypalmitoyl-[acyl-carrier protein]  (intracellular)
   Genes: PST_1548 or PST_1893

9. (3R)-3-Hydroxytetradecanoyl-[acyl-carrier-protein]:NADP+ oxidoreductase (MNXR188_i), EC 1.1.1.100, 2.3.1.85, 2.3.1.86
   H(+) + 3-Oxotetradecanoyl-[acp] + NADPH <=> (3R)-3-Hydroxytetradecanoyl-[acyl-carrier protein] + NADP(+)  (intracellular)
   Genes: PST_2622 or PST_3149

10. (3R)-3-Hydroxypalmitoyl-[acyl-carrier-protein] hydro-lyase (MNXR144_i), EC 2.3.1.85, 2.3.1.86, 4.2.1.59, 4.2.1.61
   H2O + trans-Tetradec-2-enoyl-[acp] <=> (3R)-3-Hydroxytetradecanoyl-[acyl-carrier protein]  (intracellular)
   Genes: PST_1548 or PST_1893

11. (3R)-3-Hydroxydodecanoyl-[acyl-carrier-protein]:NADP+ oxidoreductase (MNXR186_i), EC 1.1.1.100, 2.3.1.85, 2.3.1.86
   H(+) + 3-Oxododecanoyl-[acp] + NADPH <=> (R)-3-Hydroxydodecanoyl-[acp] + NADP(+)  (intracellular)
   Genes: PST_2622 or PST_3149

12. (3R)-3-Hydroxybutanoyl-[acyl-carrier-protein] hydro-lyase (MNXR142_i), EC 2.3.1.85, 2.3.1.86, 4.2.1.58, 4.2.1.59, 4.2.1.60, 4.2.1.61
   H2O + trans-Dodec-2-enoyl-[acp] <=> (R)-3-Hydroxydodecanoyl-[acp]  (intracellular)
   Genes: PST_1548 or PST_1893

13. (3R)-3-Hydroxydecanoyl-[acyl-carrier-protein]:NADP+ oxidoreductase (MNXR185_i), EC 1.1.1.100, 2.3.1.85, 2.3.1.86
   H(+) + 3-Oxodecanoyl-[acp] + NADPH <=> (3R)-3-Hydroxydecanoyl-[acyl-carrier protein] + NADP(+)  (intracellular)
   Genes: PST_2622 or PST_3149

14. (3R)-3-Hydroxybutanoyl-[acyl-carrier-protein] hydro-lyase (MNXR141_i), EC 2.3.1.85, 2.3.1.86, 4.2.1.58, 4.2.1.59, 4.2.1.60, 4.2.1.61
   H2O + trans-Dec-2-enoyl-[acp] <=> (3R)-3-Hydroxydecanoyl-[acyl-carrier protein]  (intracellular)
   Genes: PST_1548 or PST_1893

15. (3R)-3-Hydroxyoctanoyl-[acyl-carrier-protein]:NADP+ oxidoreductase (MNXR196_i), EC 1.1.1.100, 2.3.1.85, 2.3.1.86
   H(+) + 3-Oxooctanoyl-[acp] + NADPH <=> (3R)-3-Hydroxyoctanoyl-[acyl-carrier protein] + NADP(+)  (intracellular)
   Genes: PST_2622 or PST_3149

16. (3R)-3-Hydroxybutanoyl-[acyl-carrier-protein] hydro-lyase (MNXR152_i), EC 2.3.1.85, 2.3.1.86, 4.2.1.58, 4.2.1.59, 4.2.1.61
   H2O + trans-Oct-2-enoyl-[acp] <=> (3R)-3-Hydroxyoctanoyl-[acyl-carrier protein]  (intracellular)
   Genes: PST_1548 or PST_1893

17. (3R)-3-Hydroxyhexanoyl-[acyl-carrier-protein]:NADP+ oxidoreductase (MNXR195_i), EC 1.1.1.100, 2.3.1.85, 2.3.1.86
   H(+) + 3-Oxohexanoyl-[acp] + NADPH <=> (R)-3-Hydroxyhexanoyl-[acp] + NADP(+)  (intracellular)
   Genes: PST_2622 or PST_3149

18. (3R)-3-Hydroxybutanoyl-[acyl-carrier-protein] hydro-lyase (MNXR151_i), EC 2.3.1.85, 2.3.1.86, 4.2.1.58, 4.2.1.59
   H2O + trans-Hex-2-enoyl-[acp] <=> (R)-3-Hydroxyhexanoyl-[acp]  (intracellular)
   Genes: PST_1548 or PST_1893

19. (3R)-3-Hydroxybutanoyl-[acyl-carrier protein]:NADP+ oxidoreductase (MNXR15709_i), EC 1.1.1.100, 2.3.1.85, 2.3.1.86
   H(+) + acetoacetyl-[acyl-carrier protein] + NADPH <=> NADP(+) + (3R)-3-Hydroxybutanoyl-[acyl-carrier protein]  (intracellular)
   Genes: PST_2622 or PST_3149

20. (3R)-3-Hydroxybutanoyl-[acyl-carrier-protein] hydro-lyase (MNXR7646_i), EC 4.2.1.58, 4.2.1.59
   H2O + But-2-enoyl-[acyl-carrier protein] <=> (3R)-3-Hydroxybutanoyl-[acyl-carrier protein]  (intracellular)
   Genes: PST_1548 or PST_1893

21. Tetradecanoyl-[acyl-carrier protein]:malonyl-CoA C-acyltransferase(decarboxylating, oxoacyl- and enoyl-reducing and thioester-hydrolysing) (MNXR1832_i), EC 1.3.1.10, 2.3.1.85
   H(+) + trans-Tetradec-2-enoyl-[acp] + NADPH <=> NADP(+) + myristoyl-[acyl-carrier protein]  (intracellular)
   Genes: PST_0688 or PST_2262

22. Tetradecanoyl-[acyl-carrier protein]:malonyl-[acyl-carrier-protein] C-acyltransferase (decarboxylating) (MNXR36129_i), EC 2.3.1.179, 2.3.1.180, 2.3.1.41, 2.3.1.85, 2.3.1.86
   CO(2) + 3-oxopalmitoyl-[acyl-carrier protein] + holo-[acyl-carrier protein] <=> carboxyacetyl-[acyl-carrier protein] + myristoyl-[acyl-carrier protein]  (intracellular)
   Genes: PST_2620 or PST_1892

23. dodecanoyl-[acyl-carrier-protein]:malonyl-[acyl-carrier-protein] C-acyltransferase (decarboxylating) (MNXR54913_i), EC 2.3.1.179, 2.3.1.180, 2.3.1.41, 2.3.1.85, 2.3.1.86
   CO(2) + 3-Oxotetradecanoyl-[acp] + holo-[acyl-carrier protein] <=> carboxyacetyl-[acyl-carrier protein] + a dodecanoyl-[acp]  (intracellular)
   Genes: PST_2620 or PST_1892

24. Dodecanoyl-[acyl-carrier protein]:malonyl-CoA C-acyltransferase(decarboxylating, oxoacyl- and enoyl-reducing) (MNXR55308_i), EC 1.3.1.9, 2.3.1.86
   H(+) + NADH(2-) + trans-Dodec-2-enoyl-[acp] <=> a dodecanoyl-[acp] + NAD(+)  (intracellular)
   Genes: PST_0688 or PST_2262

25. Dodecanoyl-[acyl-carrier protein]: malonyl-CoA C-acyltransferase(decarboxylating, oxoacyl- and enoyl-reducing and thioester-hydrolysing) (MNXR55309_i), EC 1.3.1.10, 2.3.1.85
   H(+) + trans-Dodec-2-enoyl-[acp] + NADPH <=> NADP(+) + a dodecanoyl-[acp]  (intracellular)
   Genes: PST_0688 or PST_2262

26. Dodecanoyl-[acyl-carrier-protein] hydrolase (MNXR36855_i), EC 3.1.2.14, 3.1.2.21
   H2O + a dodecanoyl-[acp] <=> H(+) + laurate + holo-[acyl-carrier protein]  (intracellular)

27. Decanoyl-[acyl-carrier protein]:malonyl-[acyl-carrier-protein] C-acyltransferase (decarboxylating) (MNXR36128_i), EC 2.3.1.179, 2.3.1.180, 2.3.1.41, 2.3.1.85, 2.3.1.86
   CO(2) + 3-Oxododecanoyl-[acp] + holo-[acyl-carrier protein] <=> decanoyl-[acyl-carrier protein] + carboxyacetyl-[acyl-carrier protein]  (intracellular)
   Genes: PST_2620 or PST_1892

28. Decanoyl-[acyl-carrier protein]:malonyl-CoA C-acyltransferase(decarboxylating, oxoacyl- and enoyl-reducing) (MNXR1825_i), EC 1.3.1.9, 2.3.1.86
   H(+) + NADH(2-) + trans-Dec-2-enoyl-[acp] <=> decanoyl-[acyl-carrier protein] + NAD(+)  (intracellular)
   Genes: PST_0688 or PST_2262

29. Decanoyl-[acyl-carrier protein]:malonyl-CoA C-acyltransferase(decarboxylating, oxoacyl- and enoyl-reducing and thioester-hydrolysing) (MNXR1826_i), EC 1.3.1.10, 2.3.1.85
   H(+) + trans-Dec-2-enoyl-[acp] + NADPH <=> decanoyl-[acyl-carrier protein] + NADP(+)  (intracellular)
   Genes: PST_0688 or PST_2262

30. Octanoyl-[acyl-carrier protein]:malonyl-CoA C-acyltransferase(decarboxylating, oxoacyl- and enoyl-reducing and thioester-hydrolysing) (MNXR1848_i), EC 1.3.1.10, 2.3.1.85
   H(+) + trans-Oct-2-enoyl-[acp] + NADPH <=> NADP(+) + octanoyl-[acyl-carrier protein]  (intracellular)
   Genes: PST_0688 or PST_2262

31. Hexanoyl-[acyl-carrier protein]:oxoacyl- and enoyl-reducing and thioester-hydrolysing) (MNXR1846_i), EC 1.3.1.10, 2.3.1.85
   H(+) + trans-Hex-2-enoyl-[acp] + NADPH <=> Hexanoyl-[acp] + NADP(+)  (intracellular)
   Genes: PST_0688 or PST_2262

32. hexanoyl-[acyl-carrier protein]:malonyl-[acyl-carrier-protein] C-acyltransferase (decarboxylating) (MNXR36126_i), EC 2.3.1.179, 2.3.1.180, 2.3.1.41, 2.3.1.85, 2.3.1.86
   CO(2) + 3-Oxooctanoyl-[acp] + holo-[acyl-carrier protein] <=> carboxyacetyl-[acyl-carrier protein] + Hexanoyl-[acp]  (intracellular)
   Genes: PST_2620 or PST_1892

33. Hexanoyl-[acyl-carrier protein]:malonyl-CoA C-acyltransferase(decarboxylating, oxoacyl- and enoyl-reducing) (MNXR1845_i), EC 1.3.1.9, 2.3.1.86
   H(+) + NADH(2-) + trans-Hex-2-enoyl-[acp] <=> Hexanoyl-[acp] + NAD(+)  (intracellular)
   Genes: PST_0688 or PST_2262

34. Tetradecanoyl-[acyl-carrier protein]:malonyl-CoA C-acyltransferase(decarboxylating, oxoacyl- and enoyl-reducing) (MNXR1831_i), EC 1.3.1.9, 2.3.1.86
   H(+) + NADH(2-) + trans-Tetradec-2-enoyl-[acp] <=> myristoyl-[acyl-carrier protein] + NAD(+)  (intracellular)
   Genes: PST_0688 or PST_2262

35. Octanoyl-[acyl-carrier protein]:malonyl-CoA C-acyltransferase(decarboxylating, oxoacyl- and enoyl-reducing) (MNXR1847_i), EC 1.3.1.9, 2.3.1.86
   H(+) + NADH(2-) + trans-Oct-2-enoyl-[acp] <=> NAD(+) + octanoyl-[acyl-carrier protein]  (intracellular)
   Genes: PST_0688 or PST_2262

36. Butyryl-[acyl-carrier protein]:malonyl-CoA C-acyltransferase(decarboxylating, oxoacyl- and enoyl-reducing) (MNXR1843_i), EC 1.3.1.9, 2.3.1.86
   H(+) + NADH(2-) + But-2-enoyl-[acyl-carrier protein] <=> Butyryl-[acp] + NAD(+)  (intracellular)
   Genes: PST_0688 or PST_2262

37. butyryl-[acyl-carrier protein]:malonyl-[acyl-carrier-protein] C-acyltransferase (decarboxylating) (MNXR36125_i), EC 2.3.1.179, 2.3.1.180, 2.3.1.41, 2.3.1.85, 2.3.1.86
   CO(2) + 3-Oxohexanoyl-[acp] + holo-[acyl-carrier protein] <=> carboxyacetyl-[acyl-carrier protein] + Butyryl-[acp]  (intracellular)
   Genes: PST_2620 or PST_1892

38. Butyryl-[acyl-carrier protein]:malonyl-CoA C-acyltransferase(decarboxylating, oxoacyl- and enoyl-reducing and thioester-hydrolysing) (MNXR1844_i), EC 1.3.1.10
   H(+) + But-2-enoyl-[acyl-carrier protein] + NADPH <=> Butyryl-[acp] + NADP(+)  (intracellular)
   Genes: PST_0688 or PST_2262

39. Octanoyl-[acyl-carrier protein]:malonyl-[acyl-carrier-protein] C-acyltransferase (decarboxylating) (MNXR36127_i), EC 2.3.1.179, 2.3.1.180, 2.3.1.41, 2.3.1.85, 2.3.1.86
   CO(2) + 3-Oxodecanoyl-[acp] + holo-[acyl-carrier protein] <=> carboxyacetyl-[acyl-carrier protein] + octanoyl-[acyl-carrier protein]  (intracellular)
   Genes: PST_2620 or PST_1892

40. Malonyl-CoA:[acyl-carrier-protein] S-malonyltransferase (MNXR35619_i), EC 2.3.1.0, 2.3.1.39, 2.3.1.85, 2.3.1.86
   CoA + carboxyacetyl-[acyl-carrier protein] <=> malonyl-CoA(5-) + holo-[acyl-carrier protein]  (intracellular)
   Genes: PST_2623 or PST_4114

41. Acyl-[acyl-carrier-protein]:malonyl-[acyl-carrier-protein] C-acyltransferase (decarboxylating) (MNXR36022_i), EC 2.3.1.179, 2.3.1.180, 2.3.1.41, 2.3.1.85, 2.3.1.86
   acetyl-[acyl-carrier protein] + carboxyacetyl-[acyl-carrier protein] <=> acetoacetyl-[acyl-carrier protein] + CO(2) + holo-[acyl-carrier protein]  (intracellular)
   Genes: PST_1892 or PST_2620

42. acetyl-CoA:[acyl-carrier-protein] S-acetyltransferase (MNXR35617_i), EC 2.3.1.179, 2.3.1.180, 2.3.1.38, 2.3.1.41, 2.3.1.85, 2.3.1.86
   CoA + acetyl-[acyl-carrier protein] <=> acetyl-CoA(4-) + holo-[acyl-carrier protein]  (intracellular)
   Genes: MetaCyc_GJER_621_MONOMER or MetaCyc_GJER_1119_MONOMER or MetaCyc_GJER_3205_MONOMER

43. Acetyl-CoA:carbon-dioxide ligase (ADP-forming) (MNXR358_i), EC 6.4.1.2
   H(+) + malonyl-CoA(5-) + ADP + phosphate <=> acetyl-CoA(4-) + ATP + bicarbonate  (intracellular)
   Genes: PST_1553 or PST_1780 or PST_3273 or PST_3274

44. Palmitate:CoA ligase (AMP-forming) (MNXR2003_i), EC 6.2.1.12, 6.2.1.3
   diphosphate(3-) + AMP + palmitoyl-CoA <=> palmitate + CoA + ATP  (intracellular)
   Genes: PST_2960 or PST_2961 or MetaCyc_GJER_106_MONOMER or MetaCyc_GJER_604_MONOMER or MetaCyc_GJER_911_MONOMER or MetaCyc_GJER_2955_MONOMER or MetaCyc_GJER_2956_MONOMER

Genes: PST_0688, PST_2262, PST_1548, PST_2620, PST_1892, PST_2622, PST_3149, PST_1893, PST_2623, PST_4114, PST_2960, PST_2961, MetaCyc_GJER_106_MONOMER, MetaCyc_GJER_604_MONOMER, MetaCyc_GJER_911_MONOMER, MetaCyc_GJER_2955_MONOMER, MetaCyc_GJER_2956_MONOMER, PST_1553, PST_1780, PST_3273, PST_3274, MetaCyc_GJER_621_MONOMER, MetaCyc_GJER_1119_MONOMER, MetaCyc_GJER_3205_MONOMER